One subsystem of Path2Models BMID000000142139, a genome-scale metabolic model of Cronobacter sakazakii SP291: 23 reactions and 26 genes.
The model assigns no subsystems; reactions are grouped by the KEGG pathway of their KEGG reaction, so a group may be only a fragment of its pathway. Arrows are two-way because the pipeline did not curate directions.

reaction | equation | compartment | EC | gene rule | PMID
selenophosphate:L-seryl-tRNASec selenium transferase | H(+) + phosphate + L-selenocysteinyl-tRNA(Sec) <-> selenophosphate + L-seryl-tRNA(Sec) | intracellular | 2.9.1.1 | CSSP291_01170 or CSSP291_17910 | -
L-serine:tRNASec ligase (AMP-forming) | H(+) + ATP + L-serine + tRNA(Sec) <-> diphosphate(3-) + AMP + L-seryl-tRNA(Sec) | intracellular | 6.1.1.11 | CSSP291_11400 | -
L-glutamate:tRNA(Glu) ligase (AMP-forming) | ATP + L-glutamate + tRNA(Glu) <-> diphosphate(3-) + AMP + L-glutamyl-tRNA(Glu) | intracellular | 6.1.1.17, 6.1.1.24 | CSSP291_04095 | -
L-Isoleucine:tRNA(Ile) ligase (AMP-forming) | H(+) + diphosphate(3-) + AMP + L-isoleucyl-tRNA(Ile) <-> L-isoleucine zwitterion + ATP + tRNA(Ile) | intracellular | 6.1.1.5 | CSSP291_15335 | -
L-Asparagine:tRNA(Asn) ligase (AMP-forming) | H(+) + diphosphate(3-) + AMP + Asn-tRNA(Asn) <-> L-asparagine zwitterion + ATP + tRNA(Asn) | intracellular | 6.1.1.22 | CSSP291_11245 | -
L-Histidine:tRNA(His) ligase (AMP-forming) | H(+) + diphosphate(3-) + AMP + L-histidyl-tRNA(His) <-> L-histidine zwitterion + ATP + tRNA(His) | intracellular | 6.1.1.21 | CSSP291_03660 | -
L-Phenylalanine:tRNA(Ala) ligase (AMP-forming) | H(+) + diphosphate(3-) + AMP + L-phenylalanyl-tRNA(Phe) <-> ATP + tRNA(Phe) + L-phenylalanine | intracellular | 6.1.1.20 | CSSP291_10060 or CSSP291_10065 | -
L-Arginine:tRNA(Arg) ligase (AMP-forming) | 2 H(+) + diphosphate(3-) + AMP + Arg-tRNA(Arg) <-> ATP + L-argininium(1+) + tRNA(Arg) | intracellular | 6.1.1.19 | CSSP291_06665 | -
L-Glutamine:tRNA(Gln) ligase (AMP-forming) | H(+) + diphosphate(3-) + AMP + Gln-tRNA(Gln) <-> ATP + L-glutamine zwitterion + tRNA(Gln) | intracellular | 6.1.1.18 | CSSP291_12570 | -
L-Cysteine:tRNA(Cys) ligase (AMP-forming) | H(+) + ATP + L-cysteine zwitterion + tRNA(Cys) <-> diphosphate(3-) + AMP + L-cysteinyl-tRNA(Cys) | intracellular | 6.1.1.16 | CSSP291_13125 | -
glycine:tRNA(Gly) ligase (AMP-forming) | H(+) + diphosphate(3-) + AMP + glycyl-tRNA(Gly) <-> glycine + ATP + tRNA(Gly) | intracellular | 6.1.1.14 | CSSP291_19310 or CSSP291_19315 | -
L-Aspartate:tRNA(Asp) ligase (AMP-forming) | ATP + L-aspartate(1-) + tRNA(Asp) <-> diphosphate(3-) + AMP + L-aspartyl-tRNA(Asn) | intracellular | 6.1.1.12, 6.1.1.23 | CSSP291_06735 | -
L-Serine:tRNA(Ser) ligase (AMP-forming) | H(+) + diphosphate(3-) + AMP + L-seryl-tRNA(Ser) <-> ATP + L-serine + tRNA(Ser) | intracellular | 6.1.1.11 | CSSP291_11400 | -
L-Methionine:tRNAMet ligase (AMP-forming) | H(+) + diphosphate(3-) + AMP + Met-tRNA(Met) <-> ATP + L-methionine zwitterion + tRNA(Met) | intracellular | 6.1.1.10 | CSSP291_05310 | -
L-Valine:tRNAVal ligase (AMP-forming) | H(+) + diphosphate(3-) + AMP + L-valyl-tRNA(Val) <-> L-valine zwitterion + ATP + tRNA(Val) | intracellular | 6.1.1.9 | CSSP291_16095 | -
L-Alanine:tRNA(Ala) ligase (AMP-forming) | H(+) + diphosphate(3-) + AMP + Ala-tRNA(Ala) <-> ATP + L-alanine zwitterion + tRNA(Ala) | intracellular | 6.1.1.7 | CSSP291_02875 | -
L-Lysine:tRNALys ligase (AMP-forming) | H(+) + ATP + L-lysinium(1+) + MNXM95609 <-> diphosphate(3-) + AMP + L-lysyl-tRNA(Lys) | intracellular | 6.1.1.6 | CSSP291_00740 or CSSP291_02255 | -
L-Leucine:tRNA(Leu) ligase (AMP-forming) | H(+) + diphosphate(3-) + AMP + Leu-tRNA(Leu) <-> L-leucine zwitterion + ATP + tRNA(Leu) | intracellular | 6.1.1.4 | CSSP291_12665 | -
L-Threonine:tRNA(Thr) ligase (AMP-forming) | H(+) + diphosphate(3-) + AMP + L-threonyl-tRNA(Thr) <-> L-threonine zwitterion + ATP + tRNA(Thr) | intracellular | 6.1.1.3 | CSSP291_10085 | -
L-Tryptophan -tRNA(Trp) ligase (AMP-forming) | H(+) + diphosphate(3-) + AMP + L-tryptophyl-tRNA(Trp) <-> ATP + tRNA(Trp) + L-tryptophan zwitterion | intracellular | 6.1.1.2 | CSSP291_20075 | -
L-Tyrosine:tRNA(Tyr) ligase (AMP-forming) | H(+) + diphosphate(3-) + AMP + L-tyrosyl-tRNA(Tyr) <-> ATP + L-tyrosine zwitterion + tRNA(Tyr) | intracellular | 6.1.1.1 | CSSP291_09495 | -
L-proline:tRNA(Pro) ligase (AMP-forming) | H(+) + diphosphate(3-) + AMP + L-prolyl-tRNA(Pro) <-> L-proline + ATP + tRNA(Pro) | intracellular | 6.1.1.15 | CSSP291_14545 | -
10-Formyltetrahydrofolate:L-methionyl-tRNA N-formyltransferase | (6S)-5,6,7,8-tetrahydrofolate + N-formylmethionyl-tRNA(fMet) <-> 10-formyltetrahydrofolate(2-) + Met-tRNA(Met) | intracellular | 2.1.2.9 | CSSP291_00170 | -

Subsystem: Aminoacyl-tRNA biosynthesis